AGORA2 Klebsiella pneumoniae UHKPC04: Aminosugar metabolism
Organism: Klebsiella pneumoniae UHKPC04
17 reactions and 27 genes.
Reactions are grouped by the subsystem they have in other AGORA2 strains.

1. CDPglucose 4,6-hydro-lyase (CDPGHL), EC 4.2.1.45
   CDPglucose -> CDP-4-dehydro-6-deoxy-D-glucose + H2O  (cytoplasm)
   Genes: HK33_RS04570 or WP_004151699.1

2. UDPglucosamine 4-epimerase (G4E)
   UDP-glucosamine <-> UDP-galactosamine  (cytoplasm)
   Genes: WP_002895150.1 or HK33_RS04455

3. UDPgalactopyranose mutase (UDPGALM), EC 5.4.99.9
   UDP-D-galactose(2-) -> UDP-D-galacto-1,4-furanose  (cytoplasm)
   Genes: HK33_RS01520 or WP_002912364.1

4. Phosphoacetylglucosamine Mutase (ACGAMPM), EC 5.4.2.3
   N-acetyl-D-glucosamine 6-phosphate(2-) <-> N-Acetyl-D-glucosamine 1-phosphate  (cytoplasm)
   Genes: WP_004151380.1 or HK33_RS07980

5. UDP-N-Acetylglucosamine Diphosphorylase (UAGDP), EC 2.7.7.23
   N-Acetyl-D-glucosamine 1-phosphate + H+ + UTP -> Diphosphate + UDP-N-acetyl-alpha-D-glucosamine(2-)  (cytoplasm)
   Genes: 1284823.3.3984_5_4.peg

6. UDP-N-acetylglucosamine 2-epimerase (UAG2E), EC 5.1.3.14
   UDP-N-acetyl-alpha-D-glucosamine(2-) <-> UDP-N-acetyl-D-mannosamine  (cytoplasm)
   Genes: HK33_RS04885

7. UDP-N-acetyl-D-mannosamine oxidoreductase (UACMAMO), EC 1.1.1.336
   H2O + 2 NAD+ + UDP-N-acetyl-D-mannosamine -> 3 H+ + 2 NADH + UDP-N-acetyl-D-mannosaminouronate  (cytoplasm)
   Genes: WP_002883302.1 or HK33_RS04880

8. UDP-N-acetyl-D-glucosamine 2-epimerase (Hydrolysis) (UAG2EMA), EC 3.2.1.183, 5.1.3.14, 5.1.3.7
   H2O + UDP-N-acetyl-alpha-D-glucosamine(2-) <-> N-acetyl-D-mannosamine + H+ + UDP  (cytoplasm)
   Genes: HK33_RS04885

9. N-Acetyl-D-Mannosamine Kinase (AMANK), EC 2.7.1.60
   N-acetyl-D-mannosamine + ATP -> N-acetyl-D-mannosamine 6-phosphate(2-) + ADP + H+  (cytoplasm)
   Genes: HK33_RS02855

10. N-acetylmannosamine 6-phosphate epimerase (AMANAPEr), EC 5.1.3.9
   N-acetyl-D-mannosamine 6-phosphate(2-) <-> N-acetyl-D-glucosamine 6-phosphate(2-)  (cytoplasm)
   Genes: WP_002918463.1 or HK33_RS25345

11. N-Acetylglucosamine-6-Phosphate Deacetylase (AGDC), EC 3.5.1.25
   N-acetyl-D-glucosamine 6-phosphate(2-) + H2O -> Acetate + D-Glucosamine 6-phosphate  (cytoplasm)
   Genes: HK33_RS13470 or WP_002894747.1

12. Glucosamine-6-Phosphate Deaminase (G6PDA), EC 3.5.99.6
   D-Glucosamine 6-phosphate + H2O -> D-Fructose 6-phosphate + Ammonium  (cytoplasm)
   Genes: HK33_RS13465 or WP_004151545.1 or WP_002894749.1

13. Glutamine-Fructose-6-Phosphate Transaminase (GF6PTA), EC 2.6.1.16
   D-Fructose 6-phosphate + L-glutamine -> D-Glucosamine 6-phosphate + L-glutamate  (cytoplasm)
   Genes: 1284823.3.3632.peg or 1284823.3.3985.peg

14. N-Acetyl-D-mannosamine 6-phosphate hydrolase (AMAPH)
   N-acetyl-D-mannosamine + phosphate <-> N-acetyl-D-mannosamine 6-phosphate(2-) + H2O  (cytoplasm)
   Genes: WP_002911505.1

15. UDP-N-Acetylglucosamine 4-Epimerase (UAG4E), EC 5.1.3.7
   UDP-N-acetyl-alpha-D-glucosamine(2-) <-> UDP-N-acetyl-D-galactosamine(2-)  (cytoplasm)
   Genes: HK33_RS04455 or WP_002895150.1 or HK33_RS04455

16. UDP-N-acetylglucosamine acyltransferase (UAGAAT), EC 2.3.1.129
   (R)-3-Hydroxytetradecanoyl-[acyl-carrier protein] + UDP-N-acetyl-alpha-D-glucosamine(2-) <-> acyl carrier protein + UDP-3-O-(3-hydroxytetradecanoyl)-N-acetylglucosamine  (cytoplasm)
   Genes: WP_002889371.1 or HK33_RS20340

17. UDP-N-acetylglucosamine 1-carboxyvinyltransferase (EC 2.5.1.7) (UAGCVT_r)
   Phosphoenolpyruvate + UDP-N-acetyl-alpha-D-glucosamine(2-) <-> phosphate + UDP-N-acetyl-3-O-(1-carboxyvinyl)-D-glucosamine  (cytoplasm)
   Genes: WP_002918382.1 or HK33_RS25480

Genes: WP_004151380.1, HK33_RS07980, HK33_RS13470, WP_002894747.1, WP_002918463.1, HK33_RS25345, HK33_RS02855, WP_002911505.1, HK33_RS04570, WP_004151699.1, WP_002895150.1, HK33_RS04455, HK33_RS13465, WP_004151545.1, WP_002894749.1, 1284823.3.3632.peg, 1284823.3.3985.peg, WP_002883302.1, HK33_RS04880, HK33_RS04885, WP_002889371.1, HK33_RS20340, WP_002918382.1, HK33_RS25480, 1284823.3.3984_5_4.peg, HK33_RS01520, WP_002912364.1